Nitrogen metabolism in Lactobacillus reuteri F275, JCM 1112
Subsystem of AGORA 1.03 Lactobacillus reuteri F275, JCM 1112, a genome-scale metabolic model of Lactobacillus reuteri F275, JCM 1112. It holds 3 reactions and 4 genes.

reaction | equation | compartment | EC | gene rule | PMID
carbamate hydro-lyase | Carbamate + 2 H+ ⇌ CO2 + Ammonium | cytosol | - | - | -
Nitrate reductase (Ubiquinol-8) | 2 H+ [cytosol] + Nitrate [cytosol] + Ubiquinol-8 [cytosol] → H2O [cytosol] + 2 H+ [extracellular space] + Nitrite [cytosol] + Ubiquinone-8 [cytosol] | several | - | 557433.3.peg.1017 and 557433.3.peg.1018 and 557433.3.peg.1019 and 557433.3.peg.1020 | -
Nitrate reductase (Menaquinol-8) | 2 H+ [cytosol] + Menaquinol 8 [cytosol] + Nitrate [cytosol] → H2O [cytosol] + 2 H+ [extracellular space] + Menaquinone 8 [cytosol] + Nitrite [cytosol] | several | - | 557433.3.peg.1017 and 557433.3.peg.1018 and 557433.3.peg.1019 and 557433.3.peg.1020 | -

Genes: 557433.3.peg.1017, 557433.3.peg.1018, 557433.3.peg.1019, 557433.3.peg.1020